2702.167 (emmamglass/Gardnerella_Pangenome): Terpenoid backbone biosynthesis
Organism: Gardnerella vaginalis
10 reactions and 7 genes.
The model file names no subsystems; reactions are grouped by the subsystem or pathway that their identifiers have in BiGG, VMH, KEGG or MetaCyc, so a group may be only a fragment of its pathway.
The model names genes by KEGG entries, such as stri:C7M71_006460. These are probably homologs, not this organism's own genes.

1. CAAX protease (rxn16686_c), EC 3.4.22.-, 3.4.24.84
   S-Farnesyl protein + H2O <-> Peptide + Protein C-terminal S-farnesyl-L-cysteine  (cytosol)
   Genes: stri:C7M71_006460

2. Hydroxymethylglutaryl-Coa Reductase (rxn37685_c), EC 1.1.1.88
   2 NAD + CoA + Mevalonic acid <-> HMG-CoA + 2 NADH + 2 H+  (cytosol)
   Genes: gvh:HMPREF9231_0431

3. Atp:(R)-5-Diphosphomevalonate Carboxy-Lyase (Adding Atp; Isopentenyl-Diphosphate-Forming) (rxn00829_c), EC 4.1.1.33
   5-diphosphomevalonate + ATP -> Isopentenyldiphosphate + ADP + Phosphate + CO2  (cytosol)
   Genes: gvg:HMPREF0421_21152

4. (2E,6E)-farnesyl diphosphate synthase (rxn38104_c), EC 2.5.1.10
   Isopentenyldiphosphate + Geranyldiphosphate -> Farnesyldiphosphate + PPi + H+  (cytosol)
   Genes: gvh:HMPREF9231_0947

5. Trans,Trans-Farnesyl-Diphosphate:Isopentenyl-Diphosphate Farnesyltranstransferase (rxn38099_c), EC 2.5.1.29
   Isopentenyldiphosphate + Farnesyldiphosphate -> Geranylgeranyl diphosphate + PPi + H+  (cytosol)
   Genes: gvh:HMPREF9231_0947

6. (2E,6E)-farnesyl diphosphate synthetase (rxn38135_c), EC 2.5.1.1
   DMAPP + Isopentenyldiphosphate -> PPi + H+ + Geranyldiphosphate  (cytosol)
   Genes: gvh:HMPREF9231_0947

7. Isopentenylpyrophosphate Isomerase (rxn19936_c), EC 5.3.3.2
   Isopentenyldiphosphate <-> DMAPP  (cytosol)
   Genes: gvg:HMPREF0421_21151

8. Di-Trans,Poly-Cis-Decaprenyl-Diphosphate:Isopentenyl-Diphosphate (rxn32376_c), EC 2.5.1.31
   trans,trans,cis-Geranylgeranyl diphosphate + 7 Isopentenyldiphosphate -> 7 PPi + 7 H+ + Bactoprenyl diphosphate  (cytosol)
   Genes: gvg:HMPREF0421_20508

9. (E)-4-hydroxy-3-methylbut-2-en-1-yl diphosphate reductase (rxn26481_c), EC 1.17.1.2
   1-Hydroxy-2-methyl-2-butenyl 4-diphosphate + NADH + H+ -> H2O + NAD + DMAPP  (cytosol)
   Genes: tfr:BR63_04245

10. (E)-4-hydroxy-3-methylbut-2-en-1-yl diphosphate reductase (rxn19956_c), EC 1.17.1.2
   NADPH + H+ + 1-Hydroxy-2-methyl-2-butenyl 4-diphosphate -> H2O + NADP + Isopentenyldiphosphate  (cytosol)
   Genes: tfr:BR63_04245